Calvin-Benson-Bassham cycle in an organism or community that the file does not name
Subsystem of Muricauda_eckloniae (AuReMe/HoloInteract), a genome-scale metabolic model of an organism or community that the file does not name. It holds 4 reactions and 5 genes.
The model file names no subsystems; reactions are grouped by the subsystem or pathway that their identifiers have in BiGG, VMH, KEGG or MetaCyc, so a group may be only a fragment of its pathway.

reaction | equation | compartment | EC | gene rule | PMID
F16BDEPHOS-RXN: D-fructose 1,6-diphosphatase | β-D-fructofuranose 1,6-bisphosphate + H2O -> β-D-fructofuranose 6-phosphate + phosphate | cytosol | - | BSI__Clin_U_DA1__k141_28650_351 | -
2TRANSKETO-RXN: D-Fructose 6-phosphate:D-glyceraldehyde-3-phosphate glycolaldehyde transferase | D-erythrose 4-phosphate + D-xylulose 5-phosphate <-> β-D-fructofuranose 6-phosphate + D-glyceraldehyde 3-phosphate | cytosol | - | (BSI__Clin_U_DA1__k141_146026_20) or (BSI__Clin_U_DA1__k141_146026_19) or (BSI__Clin_U_DA1__k141_145764_27) | -
1TRANSKETO-RXN: Sedoheptulose-7-phosphate:D-glyceraldehyde-3-phosphate | D-sedoheptulose 7-phosphate + D-glyceraldehyde 3-phosphate <-> D-ribose 5-phosphate + D-xylulose 5-phosphate | cytosol | - | (BSI__Clin_U_DA1__k141_146026_20) or (BSI__Clin_U_DA1__k141_146026_19) or (BSI__Clin_U_DA1__k141_145764_27) | -
SEDOBISALDOL-RXN: Sedoheptulose 1,7-bisphosphate D-glyceraldehyde-3-phosphate-lyase | D-sedoheptulose 1,7-bisphosphate <-> glycerone phosphate + D-erythrose 4-phosphate | cytosol | - | BSI__Clin_U_DA1__k141_67297_38 | -

Genes: BSI__Clin_U_DA1__k141_146026_20, BSI__Clin_U_DA1__k141_146026_19, BSI__Clin_U_DA1__k141_145764_27, BSI__Clin_U_DA1__k141_28650_351, BSI__Clin_U_DA1__k141_67297_38